KBase model GCF_000023605.1: Alternate Carbon Metabolism
Organism: Pectobacterium carotovorum subsp. carotovorum PC1
7 reactions and 12 genes.
The model file names no subsystems; reactions are grouped by the subsystem or pathway that their identifiers have in BiGG, VMH, KEGG or MetaCyc, so a group may be only a fragment of its pathway.

- H2O + LACT ⇌ D-Glucose + Galactose in the cytosol. Lactose galactohydrolase (EC 3.2.1.108, 3.2.1.23), encoded by PC1_RS06820 and PC1_RS14675.
- Maltose + Maltohexaose ⇌ D-Glucose + Maltoheptaose in the cytosol. Amylomaltase (maltohexaose) (EC 2.4.1.25), encoded by PC1_RS19575.
- Phosphate + Maltoheptaose ⇌ Glucose-1-phosphate + Maltohexaose in the cytosol. Maltodextrin phosphorylase (maltoheptaose), encoded by PC1_RS19580.
- Phosphate + Maltopentaose ⇌ Glucose-1-phosphate + Maltotetraose in the cytosol. Maltodextrin phosphorylase (maltopentaose), encoded by PC1_RS19580.
- Phosphate + Maltohexaose ⇌ Glucose-1-phosphate + Maltopentaose in the cytosol. Maltodextrin phosphorylase (maltohexaose), encoded by PC1_RS19580.
- NAD + D-mannitol-1-phosphate ⇌ NADH + H+ + D-fructose-6-phosphate in the cytosol. D-Mannitol-1-phosphate:NAD+ 5-oxidoreductase (EC 1.1.1.17), encoded by PC1_RS20800.
- H2O + Arbutin-6P ⇌ D-glucose-6-phosphate + Quinol in the cytosol. Arbutin 6-phosphate glucohydrolase (EC 3.2.1.86), encoded by PC1_RS12080 and PC1_RS03730 and PC1_RS00060 and PC1_RS06650 and PC1_RS06755 and PC1_RS02695 and PC1_RS07305.

Genes: PC1_RS06820, PC1_RS14675, PC1_RS19580, PC1_RS20800, PC1_RS12080, PC1_RS03730, PC1_RS00060, PC1_RS06650, PC1_RS06755, PC1_RS02695, PC1_RS07305, PC1_RS19575